One subsystem of Lactobacillus sharpeae JCM 1186 = DSM 20505 (Tjmoutinho/Lactobacillus), a genome-scale metabolic model of Lacticaseibacillus sharpeae JCM 1186 = DSM 20505: 6 reactions and 11 genes.
The model file names no subsystems; reactions are grouped by the subsystem or pathway that their identifiers have in BiGG, VMH, KEGG or MetaCyc, so a group may be only a fragment of its pathway.

- ATP + L-Fucose <=> ADP + H+ + L-Fucose 1-phosphate in the cytosol. ATP:6-deoxy-L-galactose 1-phosphotransferase (EC 2.7.1.52), encoded by 1291052_._4_._peg_._643.
- ATP + D-Fructose <=> ADP + H+ + D-fructose-1-phosphate in the cytosol. ATP:D-fructose 1-phosphotransferase (EC 2.7.1.3), encoded by 1291052_._4_._peg_._2051.
- ATP + D-fructose-1-phosphate <=> ADP + H+ + D-fructose-1,6-bisphosphate in the cytosol. ATP:D-fructose-1-phosphate 6-phosphotransferase (EC 2.7.1.56), encoded by (1291052_._4_._peg_._2842 or 1291052_._4_._peg_._768) and 1291052_._4_._peg_._643.
- D-fructose-1-phosphate <=> Glycerone-phosphate + D-Glyceraldehyde in the cytosol. D-Fructose 1-phosphate D-glyceraldehyde-3-phosphate-lyase (EC 4.1.2.13), encoded by 1291052_._4_._peg_._2718.
- L-Rhamnulose 1-phosphate <=> Glycerone-phosphate + L-Lactaldehyde in the cytosol. L-Rhamnulose-1-phosphate lactaldehyde-lyase (EC 4.1.2.19), encoded by 1291052_._4_._peg_._2071 or 1291052_._4_._peg_._2072 or 1291052_._4_._peg_._2073 or 1291052_._4_._peg_._2074.
- ATP + D-Glyceraldehyde <=> ADP + H+ + Glyceraldehyde3-phosphate in the cytosol. ATP:D-glyceraldehyde 3-phosphotransferase (EC 2.7.1.28), encoded by 1291052_._4_._peg_._1967 or 1291052_._4_._peg_._2874.

Subsystem: Fructose and mannose metabolism